A KEGG organism pathway
Organism: Cronobacter sakazakii ATCC BAA-894 (Prokaryotes > Bacteria > Enterobacteria > Cronobacter)
Derived from the reference map by orthology, which does not show that the pathway is active here.

[Genes]
  ESA_00439: hypothetical protein [K07462; EC 3.1.-.-]
  ESA_00108: hypothetical protein [K03111]
  ESA_03974: hypothetical protein [K03629]
  ESA_00694: hypothetical protein [K03584]
  ESA_02794: hypothetical protein [K06187]
  ESA_00567: hypothetical protein [K03553]
  ESA_04040: hypothetical protein [K02335; EC 2.7.7.7]
  ESA_01380: hypothetical protein [K03550]
  ESA_01381: hypothetical protein [K03551; EC 5.6.2.4]
  ESA_01379: hypothetical protein [K01159; EC 3.1.21.10]
  ESA_04074: hypothetical protein [K03655; EC 5.6.2.4]
  ESA_00489: hypothetical protein [K03582; EC 3.1.11.5]
  ESA_00487: hypothetical protein [K03583; EC 3.1.11.5]
  ESA_00490: hypothetical protein [K03581; EC 3.1.11.5]
  ESA_03157: hypothetical protein [K02337; EC 2.7.7.7]
  ESA_03975: hypothetical protein [K02338; EC 2.7.7.7]
  ESA_02688: hypothetical protein [K02340; EC 2.7.7.7]
  ESA_02245: hypothetical protein [K02341; EC 2.7.7.7]
  ESA_03124: hypothetical protein [K02342; EC 2.7.7.7]
  ESA_01398: hypothetical protein [K02345; EC 2.7.7.7]
  ESA_03446: hypothetical protein [K02339; EC 2.7.7.7]
  ESA_03465: hypothetical protein [K02339; EC 2.7.7.7]
  ESA_03380: hypothetical protein [K02344; EC 2.7.7.7]
  ESA_03825: hypothetical protein [K04066; EC 5.6.2.4]
  ESA_00201: hypothetical protein [K02686]
  ESA_02803: hypothetical protein [K04067]
  ESA_03396: hypothetical protein [K02317]

The pathway described above: Homologous recombination - Cronobacter sakazakii ATCC BAA-894
KEGG pathway esa03440
Class: Genetic Information Processing > Replication and repair
